One subsystem of Model Exported from COBRA Toolbox (hongzhonglu/yeast_GEM_multi_omics_analysis), a genome-scale metabolic model of Saccharomyces cerevisiae S288C: 12 reactions and 55 genes.

1. ATP synthase
   ADP + 3 H+ + phosphate → ATP + 2 H+ + H2O  (cytoplasm)
   Genes: ATP8 [Q0080] and ATP6 [Q0085] and OLI1 [Q0130] and ATP1 [YBL099W] and ATP3 [YBR039W] and ATP16 [YDL004W] and ATP5 [YDR298C] and ATP17 [YDR377W] and ATP2 [YJR121W] and ATP7 [YKL016C] and ATP14 [YLR295C] and ATP18 [YML081C-A] and ATP4 [YPL078C] and ATP15 [YPL271W] and TIM11 [YDR322C-A] and ATP20 [YPR020W] and ATP19 [YOL077W-A]

2. inorganic diphosphatase
   diphosphate + H2O → H+ + 2 phosphate  (cytoplasm)
   Genes: IPP1 [YBR011C]

3. inorganic diphosphatase
   diphosphate + H2O → H+ + 2 phosphate  (cytoplasm)
   Genes: PPA2 [YMR267W]

4. NADH dehydrogenase, cytosolic/mitochondrial
   H+ + NADH + ubiquinone-6 → NAD + ubiquinol-6  (cytoplasm)
   Genes: NDE2 [YDL085W] or NDE1 [YMR145C]

5. NADH:ubiquinone oxidoreductase
   H+ + NADH + ubiquinone-6 → NAD + ubiquinol-6  (cytoplasm)
   Genes: NDI1 [YML120C]

6. polyphosphate phosphohydrolase, v
   H2O + polyphosphate ⇌ H+ + 2 phosphate  (cytoplasm)
   Genes: PPX1 [YHR201C] or PPN1 [YDR452W]
   Note: Volatile esters and polyphosphate curation (PR #337)

7. polyphosphate phosphohydrolase, m
   H2O + polyphosphate ⇌ H+ + 2 phosphate  (cytoplasm)
   Genes: PPX1 [YHR201C] or PPN1 [YDR452W]
   Note: Volatile esters and polyphosphate curation (PR #337)

8. polyphosphate phosphohydrolase, n
   H2O + polyphosphate ⇌ H+ + 2 phosphate  (cytoplasm)
   Genes: PPX1 [YHR201C] or PPN1 [YDR452W]
   Note: Volatile esters and polyphosphate curation (PR #337)

9. ferrocytochrome-c:hydrogen-peroxide oxidoreductase
   2 ferrocytochrome c + hydrogen peroxide → 2 ferricytochrome c + 2 H2O  (cytoplasm)
   Genes: (CYC7 [YEL039C] and CCP1 [YKR066C]) or (CYC1 [YJR048W] and CCP1 [YKR066C])
   Note: MetaNetX ID curated (PR #220)

10. ubiquinol:ferricytochrome c reductase
   2 ferricytochrome c + 1.266 H+ + ubiquinol-6 → 2 ferrocytochrome c + 2.532 H+ + ubiquinone-6  (cytoplasm)
   Genes: (COB [Q0105] and COR1 [YBL045C] and QCR7 [YDR529C] and RIP1 [YEL024W] and CYC7 [YEL039C] and QCR6 [YFR033C] and QCR9 [YGR183C] and QCR10 [YHR001W-A] and QCR8 [YJL166W] and CYT1 [YOR065W] and QCR2 [YPR191W]) or (COB [Q0105] and COR1 [YBL045C] and QCR7 [YDR529C] and RIP1 [YEL024W] and QCR6 [YFR033C] and QCR9 [YGR183C] and QCR10 [YHR001W-A] and QCR8 [YJL166W] and CYC1 [YJR048W] and CYT1 [YOR065W] and QCR2 [YPR191W])

11. ferrocytochrome-c:oxygen oxidoreductase
   ferrocytochrome c + 1.266 H+ + 0.25 oxygen → ferricytochrome c + 0.633 H+ + 0.5 H2O  (cytoplasm)
   Genes: (COX1 [Q0045] and COX2 [Q0250] and COX3 [Q0275] and COX9 [YDL067C] and CYC7 [YEL039C] and COX4 [YGL187C] and COX13 [YGL191W] and COX6 [YHR051W] and COX5B [YIL111W] and COX12 [YLR038C] and COX8 [YLR395C] and COX7 [YMR256C]) or (COX1 [Q0045] and COX2 [Q0250] and COX3 [Q0275] and COX9 [YDL067C] and CYC7 [YEL039C] and COX4 [YGL187C] and COX13 [YGL191W] and COX6 [YHR051W] and COX12 [YLR038C] and COX8 [YLR395C] and COX7 [YMR256C] and COX5A [YNL052W]) or (COX1 [Q0045] and COX2 [Q0250] and COX3 [Q0275] and COX9 [YDL067C] and COX4 [YGL187C] and COX13 [YGL191W] and COX6 [YHR051W] and COX5B [YIL111W] and CYC1 [YJR048W] and COX12 [YLR038C] and COX8 [YLR395C] and COX7 [YMR256C]) or (COX1 [Q0045] and COX2 [Q0250] and COX3 [Q0275] and COX9 [YDL067C] and COX4 [YGL187C] and COX13 [YGL191W] and COX6 [YHR051W] and CYC1 [YJR048W] and COX12 [YLR038C] and COX8 [YLR395C] and COX7 [YMR256C] and COX5A [YNL052W]) or (COX1 [Q0045] and COX2 [Q0250] and COX3 [Q0275] and COX9 [YDL067C] and COX23 [YHR116W] and COX20 [YDR231C] and COX18 [YGR062C] and COX16 [YJL003W] and COX11 [YPL132W] and COX19 [YLL018C-A])
   Note: MetaNetX ID curated (PR #220)

12. thiosulfate:ferricytochrome-c oxidoreductase
   2 ferricytochrome c + 2 thiosulfate ⇌ 2 ferrocytochrome c + tetrathionate  (cytoplasm)
   Note: added after the Biolog update (PR #149); R00029;tetrathionate_S Source | MetaNetX ID curated (PR #220) | KEGG ID curated (PR #220) | model.S(2597,3743) curated (PR #222) | model.S(2598,3743) curated (PR #222)

Subsystem: Oxidative phosphorylation